# Glycine Biosynthesis (SMP0391601)

Organism: Alistipes indistinctus YIT 12060
Category: Metabolite Pathway / Metabolic
Propagated by homology from SMP0000828

## Description
Glycine biosynthesis is dependent on L-serine. L-serine is enters the cell through transporters (serine / threonine:H+ symporter TdcC, serine/threonine: Na symporter , serine:H+ symporter SdaC) and then proceeds through reversible reaction with a tetrahydrofolic acid through a serine hydroxymethyltransferase enzyme in order to produce glycine, 5,10-methylene tetrahydrofolate and water. 5,10-methylene tetrahydrofolate is a major source of one-carbon units used in other metabolic pathways.